Microbial metabolism in diverse environments - Rhizobium sp. 32-5/1
KEGG pathway rhio01120
Organism: Rhizobium sp. 32-5/1 (Prokaryotes > Bacteria > Alphaproteobacteria > Rhizobium)
Derived from the reference map by orthology, which does not show that the pathway is active here.
Only part of this genome's gene assignments is listed here.
Class: Pathway map

Entner-Doudoroff pathway, glucose-6P => glyceraldehyde-3P + pyruvate (module M00008, partly present):
Step 1: beta-D-Glucose 6-phosphate <=> D-Glucono-1,5-lactone 6-phosphate. beta-D-Glucose 6-phosphate + NADP+ <=> D-Glucono-1,5-lactone 6-phosphate + NADPH + H+ (R02736, EC 1.1.1.363, 1.1.1.49). Catalysed by glucose-6-phosphate 1-dehydrogenase: zwf (P6U16_06985).
Step 2: D-Glucono-1,5-lactone 6-phosphate <=> 6-Phospho-D-gluconate. Reaction R02035.
Step 3: 6-Phospho-D-gluconate <=> 2-Dehydro-3-deoxy-6-phospho-D-gluconate. 6-Phospho-D-gluconate <=> 2-Dehydro-3-deoxy-6-phospho-D-gluconate + H2O (R02036, EC 4.2.1.12). Catalysed by phosphogluconate dehydratase: edd (P6U16_06995).
Step 4: 2-Dehydro-3-deoxy-6-phospho-D-gluconate <=> D-Glyceraldehyde 3-phosphate + Pyruvate. Reaction R05605.

Further reactions:
* Acetyl-CoA <=> Malonyl-CoA. ATP + Acetyl-CoA + HCO3- <=> ADP + Orthophosphate + Malonyl-CoA (R00742, EC 6.4.1.2). Catalysed by acetyl-CoA carboxylase carboxyl transferase subunit beta: accD (P6U16_11455).
* (R)-Methylmalonyl-CoA <=> Succinyl-CoA (R00833, EC 5.4.99.2). Catalysed by methylmalonyl-CoA mutase: scpA (P6U16_12095).
* Fumarate <=> (S)-Malate. (S)-Malate <=> Fumarate + H2O (R01082, EC 4.2.1.2). Catalysed by fumarate hydratase, class II: fumC (P6U16_21055).
* Succinate <=> Succinyl-CoA. ATP + Succinate + CoA <=> ADP + Orthophosphate + Succinyl-CoA (R00405, EC 6.2.1.5). Catalysed by succinyl-CoA synthetase alpha subunit: sucD (P6U16_13750); succinyl-CoA synthetase beta subunit: sucC (P6U16_13740).
* D-Glyceraldehyde 3-phosphate <=> Glycerone phosphate (R01015, EC 5.3.1.1). Catalysed by triosephosphate isomerase (TIM): tpiA (P6U16_02135).
* D-Ribose 5-phosphate <=> D-Ribulose 5-phosphate (R01056, EC 5.3.1.6). Catalysed by ribose 5-phosphate isomerase A: rpiA (P6U16_21070).
* beta-D-Glucose 6-phosphate <=> D-Glucono-1,5-lactone 6-phosphate. beta-D-Glucose 6-phosphate + NAD+ <=> D-Glucono-1,5-lactone 6-phosphate + NADH + H+ (R10907, EC 1.1.1.363). Catalysed by glucose-6-phosphate 1-dehydrogenase: zwf.
* Acetate <=> Acetyl-CoA. ATP + Acetate + CoA <=> AMP + Diphosphate + Acetyl-CoA (R00235, EC 6.2.1.1). Catalysed by acetyl-CoA synthetase: acs (P6U16_11705).
* 4-Phospho-L-aspartate <=> L-Aspartate 4-semialdehyde. L-Aspartate 4-semialdehyde + Orthophosphate + NADP+ <=> 4-Phospho-L-aspartate + NADPH + H+ (R02291, EC 1.2.1.11). Catalysed by aspartate-semialdehyde dehydrogenase: P6U16_11770.
* Sulfate <=> Adenylyl sulfate. ATP + Sulfate <=> Diphosphate + Adenylyl sulfate (R00529, EC 2.7.7.4). Catalysed by sulfate adenylyltransferase subunit 1: cysN (P6U16_05105).
* Nitrite <=> Ammonia. Ammonia + 3 NAD+ + 2 H2O <=> Nitrite + 3 NADH + 3 H+ (R00787, EC 1.7.1.4). Catalysed by nitrite reductase [NAD(P)H] large subunit: nirB (P6U16_15235).
* Nitrite <=> Ammonia. Ammonia + 3 NADP+ + 2 H2O <=> Nitrite + 3 NADPH + 3 H+ (R00789, EC 1.7.1.4). Catalysed by nitrite reductase [NAD(P)H] large subunit: nirB.
* Nitrous oxide <=> Nitrogen. Nitrogen + 2 Ferricytochrome c + H2O <=> Nitrous oxide + 2 Ferrocytochrome c + 2 H+ (R02804, EC 1.7.2.4). Catalysed by nitrous-oxide reductase: nosZ (P6U16_22040).
* Pyruvate <=> Phosphoenolpyruvate. ATP + Pyruvate <=> ADP + Phosphoenolpyruvate (R00200, EC 2.7.1.40). Catalysed by pyruvate kinase: pyk (P6U16_16005).
* Pyruvate <=> Acetyl-CoA. Pyruvate + CoA + NAD+ <=> Acetyl-CoA + CO2 + NADH + H+ (R00209, EC 1.2.1.104). Catalysed by dihydrolipoyl dehydrogenase: lpdA (P6U16_13785), lpdA (P6U16_14645); pyruvate dehydrogenase E2 component (dihydrolipoyllysine-residue acetyltransferase): P6U16_02070.
* 2-Oxoglutarate <=> Succinyl-CoA. 2-Oxoglutarate + CoA + NAD+ <=> Succinyl-CoA + CO2 + NADH + H+ (R08549, EC 1.2.1.105). Catalysed by dihydrolipoyl dehydrogenase: lpdA.
* L-Glutamate <=> L-Glutamyl-tRNA(Glu). tRNA(Glu) + L-Glutamate + ATP <=> L-Glutamyl-tRNA(Glu) + Diphosphate + AMP (R05578, EC 6.1.1.17). Catalysed by glutamyl-tRNA synthetase: gltX (P6U16_15385).
* 5-Aminolevulinate <=> Porphobilinogen. 2 5-Aminolevulinate <=> Porphobilinogen + 2 H2O (R00036, EC 4.2.1.24). Catalysed by porphobilinogen synthase: hemB (P6U16_03480).
* Isocitrate <=> Glyoxylate. Isocitrate <=> Succinate + Glyoxylate (R00479, EC 4.1.3.1). Catalysed by isocitrate/methylisocitrate lyase: aceA (P6U16_06935).
* L-Serine <=> O-Acetyl-L-serine. L-Serine + Acetyl-CoA <=> O-Acetyl-L-serine + CoA (R00586, EC 2.3.1.30). Catalysed by serine O-acetyltransferase: cysE (P6U16_01830).
* Homogentisate <=> 4-Maleylacetoacetate. Homogentisate + Oxygen <=> 4-Maleylacetoacetate (R02519, EC 1.13.11.5). Catalysed by homogentisate 1,2-dioxygenase: hmgA (P6U16_24740).
* S-Formylglutathione <=> Formate. S-Formylglutathione + H2O <=> Formate + Glutathione (R00527, EC 3.1.2.12). Catalysed by S-formylglutathione hydrolase: fghA (P6U16_02440).
* (S)-Allantoin <=> Allantoate. (S)-Allantoin + H2O <=> Allantoate (R02425, EC 3.5.2.5). Catalysed by allantoinase: puuE (P6U16_18065).
* Urea <=> HCO3- + Ammonia. Urea + 2 H2O <=> HCO3- + 2 Ammonia (R13420, EC 3.5.1.5). Catalysed by urease subunit alpha: ureC (P6U16_17580).
* Acrylamide <=> Acrylonitrile. Acrylamide <=> Acrylonitrile + H2O (R05379, EC 4.2.1.84). Catalysed by nitrile hydratase subunit alpha: nthA (P6U16_19970), nthA (P6U16_27115); nitrile hydratase subunit beta: nthB (P6U16_19975), nthB (P6U16_27120).
* O-Phospho-L-serine <=> L-Serine. O-Phospho-L-serine + H2O <=> L-Serine + Orthophosphate (R00582, EC 3.1.3.3). Catalysed by phosphoserine phosphatase: serB (P6U16_19915).
* myo-Inositol <=> 2,4,6/3,5-Pentahydroxycyclohexanone. myo-Inositol + NAD+ <=> 2,4,6/3,5-Pentahydroxycyclohexanone + NADH + H+ (R01183, EC 1.1.1.18). Catalysed by myo-inositol 2-dehydrogenase / D-chiro-inositol 1-dehydrogenase: iolG (P6U16_17935).
* 2-Deoxy-5-keto-D-gluconic acid <=> 2-Deoxy-5-keto-D-gluconic acid 6-phosphate. 2-Deoxy-5-keto-D-gluconic acid + ATP <=> 2-Deoxy-5-keto-D-gluconic acid 6-phosphate + ADP (R05661, EC 2.7.1.92). Catalysed by 5-dehydro-2-deoxygluconokinase: iolC (P6U16_09980).
* Pyridoxamine <=> Pyridoxal. Pyridoxamine + H2O + Oxygen <=> Pyridoxal + Ammonia + Hydrogen peroxide (R01710, EC 1.4.3.5). Catalysed by pyridoxamine 5'-phosphate oxidase: pdxH (P6U16_05580).
* Pyridoxine <=> Pyridoxal. Pyridoxine + Oxygen <=> Pyridoxal + Hydrogen peroxide (R01711, EC 1.4.3.5). Catalysed by pyridoxamine 5'-phosphate oxidase: pdxH.
* N-Succinyl-LL-2,6-diaminoheptanedioate <=> LL-2,6-Diaminoheptanedioate. N-Succinyl-LL-2,6-diaminoheptanedioate + H2O <=> Succinate + LL-2,6-Diaminoheptanedioate (R02734, EC 3.5.1.18). Catalysed by succinyl-diaminopimelate desuccinylase: dapE (P6U16_09320).
* LL-2,6-Diaminoheptanedioate <=> meso-2,6-Diaminoheptanedioate (R02735, EC 5.1.1.7). Catalysed by diaminopimelate epimerase: dapF (P6U16_13250).
* 2,3,4,5-Tetrahydrodipicolinate <=> N-Succinyl-2-L-amino-6-oxoheptanedioate. Succinyl-CoA + 2,3,4,5-Tetrahydrodipicolinate + H2O <=> CoA + N-Succinyl-2-L-amino-6-oxoheptanedioate (R04365, EC 2.3.1.117). Catalysed by 2,3,4,5-tetrahydropyridine-2,6-dicarboxylate N-succinyltransferase: dapD (P6U16_09310).
* Phenylacetonitrile <=> 2-Phenylacetamide. Phenylacetonitrile + H2O <=> 2-Phenylacetamide (R07854, EC 4.2.1.84). Catalysed by nitrile hydratase subunit alpha: nthA; nitrile hydratase subunit beta: nthB.
* Bromoxynil <=> 3,5-Dibromo-4-hydroxybenzamide. Bromoxynil + H2O <=> 3,5-Dibromo-4-hydroxybenzamide (R07780, EC 4.2.1.84). Catalysed by nitrile hydratase subunit alpha: nthA; nitrile hydratase subunit beta: nthB.
* Benzonitrile <=> Benzamide. Benzonitrile + H2O <=> Benzamide (R05596, EC 4.2.1.84). Catalysed by nitrile hydratase subunit alpha: nthA; nitrile hydratase subunit beta: nthB.
* 1D-chiro-Inositol <=> 1-Keto-D-chiro-inositol. 1D-chiro-Inositol + NAD+ <=> 1-Keto-D-chiro-inositol + NADH + H+ (R09951, EC 1.1.1.369). Catalysed by myo-inositol 2-dehydrogenase / D-chiro-inositol 1-dehydrogenase: iolG.

Modules complete in this genome:
* Pentose phosphate pathway, non-oxidative phase, fructose-6P => ribose-5P (M00007)
